Polycyclic aromatic hydrocarbon degradation in Mycolicibacterium neoaurum
Subsystem of 1795.26 (emmamglass/ProbioticsAndWomensHealth), a genome-scale metabolic model of Mycolicibacterium neoaurum. It holds 3 reactions and 5 genes.
The model file names no subsystems; reactions are grouped by the subsystem or pathway that their identifiers have in BiGG, VMH, KEGG or MetaCyc, so a group may be only a fragment of its pathway.
Identifiers like mgi:Mflv_0591 are KEGG genes, often of other species, which seem to stand in for this genome's matching genes.

reaction | equation | compartment | EC | gene rule | PMID
rxn16089_c: R09227 | Phthalate + NADH + O2 + H+ -> Phthalate 3,4-cis-dihydrodiol + NAD | cytosol | 1.14.12.- | mgi:Mflv_0591 | -
rxn03906_c: 1-Hydroxy-2-Naphthoate,Nadh:Oxygen Oxidoreductase (2-Hydroxylating, Decarboxylating) | 1-Hydroxy-2-naphthoate + NADH + O2 + 2 H+ -> 1,2-Naphthalenediol + H2O + NAD + CO2 | cytosol | 1.14.13.1, 1.14.13.135 | ais:BUW96_28700 or rsu:NHU_01945 or pig:EGT29_00785 | -
rxn07608_c: rxn07608 | 2,3-Dihydroxy-2'-carboxybiphenyl + O2 -> 2-Hydroxy-6-oxo-6-(2-carboxyphenyl)-hexa-2,4-dienoate + H+ | cytosol | 1.13.-.- | ag:BAC75997 | -

Genes: mgi:Mflv_0591, ais:BUW96_28700, rsu:NHU_01945, pig:EGT29_00785, ag:BAC75997